One subsystem of 2026097.4 (emmamglass/Gardnerella_Pangenome), a genome-scale metabolic model of Bifidobacteriaceae bacterium VN002: 10 reactions and 14 genes.
The model file names no subsystems; reactions are grouped by the subsystem or pathway that their identifiers have in BiGG, VMH, KEGG or MetaCyc, so a group may be only a fragment of its pathway.
Gene identifiers with a prefix, such as bih:BIP78_1623, appear to be sequence matches in KEGG and can belong to other species.

1. Nicotinamide ribonucleotide phosphohydrolase, EC 3.1.3.5
   Nicotinamide ribonucleotide + H2O <-> Phosphate + N-Ribosylnicotinamide  (cytosol)
   Genes: bih:BIP78_1623

2. N-ribosylnicotinamide ribohydrolase, EC 3.2.2.-, 3.2.2.1
   N-Ribosylnicotinamide + H2O -> Nicotinamide + beta-D-Ribofuranose + H+  (cytosol)
   Genes: gva:HMPREF0424_0577 or gvg:HMPREF0421_21146 or gvh:HMPREF9231_1032 or bbv:HMPREF9228_1466 or gva:HMPREF0424_1044

3. Nicotinamidase, EC 3.5.1.19, 3.5.1.4
   H2O + Nicotinamide <-> NH3 + Niacin  (cytosol)
   Genes: tep:TepRe1_1603

4. Nicotinate Phosphoribosyltransferase, EC 2.4.2.11
   PPi + Nicotinate ribonucleotide <-> Niacin + PRPP  (cytosol)
   Genes: aaxa:NCTC10138_01451 or gvh:HMPREF9231_0401

5. Rxnbwi-19.X, EC 2.7.1.23
   ATP + NAD <-> NADP + ADP + H+  (cytosol)
   Genes: gvg:HMPREF0421_20594

6. Nicotinamide-D-ribonucleotide amidohydrolase, EC 3.5.1.42
   H2O + Nicotinamide ribonucleotide <-> NH3 + Nicotinate ribonucleotide  (cytosol)
   Genes: gvg:HMPREF0421_20869

7. Nicotinate D-ribonucleotide phosphohydrolase, EC 3.1.3.5
   Nicotinate ribonucleotide + H2O -> Nicotinate D-ribonucleoside + Phosphate  (cytosol)
   Genes: bih:BIP78_1623

8. Atp:Nicotinamide-Nucleotide Adenylyltransferase, Nucleus, EC 2.7.7.1, 2.7.7.18
   ATP + Nicotinate ribonucleotide -> Deamido-NAD + PPi  (cytosol)
   Genes: gvg:HMPREF0421_20862 or mul:MUL_3692

9. Nad(+) Synthase (Glutamine-Hydrolysing), EC 6.3.5.1
   H2O + ATP + L-Glutamine + Deamido-NAD -> NAD + PPi + AMP + L-Glutamate + 2 H+  (cytosol)
   Genes: gvg:HMPREF0421_20632

10. Atp:Nicotinamide-Nucleotide Adenylyltransferase, Nucleus, EC 2.7.7.1, 2.7.7.18
   ATP + Nicotinamide ribonucleotide <-> NAD + PPi  (cytosol)
   Genes: gvg:HMPREF0421_20862 or mul:MUL_3692

Genes: gva:HMPREF0424_0577, gvg:HMPREF0421_21146, gvh:HMPREF9231_1032, bbv:HMPREF9228_1466, gva:HMPREF0424_1044, bih:BIP78_1623, gvg:HMPREF0421_20594, aaxa:NCTC10138_01451, gvh:HMPREF9231_0401, gvg:HMPREF0421_20869, tep:TepRe1_1603, gvg:HMPREF0421_20862, mul:MUL_3692, gvg:HMPREF0421_20632

Subsystem: Nicotinate and nicotinamide metabolism